One subsystem of P3_C4 (Mvgnu/glyclact), a genome-scale metabolic model of an organism or community that the file does not name: 13 reactions and 17 genes.
The model file names no subsystems; reactions are grouped by the subsystem or pathway that their identifiers have in BiGG, VMH, KEGG or MetaCyc, so a group may be only a fragment of its pathway.

1. Phosphoribosylpyrophosphate synthetase, EC 2.7.6.1
   ATP + Alpha-D-Ribose 5-phosphate ⇌ AMP + H+ + 5-Phospho-alpha-D-ribose 1-diphosphate  (cytosol)
   Genes: ACBEEBDG_06341 or ACBEEBDG_06843

2. ATP phosphoribosyltransferase, EC 2.4.2.17
   ATP + 5-Phospho-alpha-D-ribose 1-diphosphate → Diphosphate + 1-(5-Phosphoribosyl)-ATP  (cytosol)
   Genes: ACBEEBDG_07123

3. Phosphoribosyl-ATP pyrophosphatase, EC 3.6.1.31
   H2O + 1-(5-Phosphoribosyl)-ATP → H+ + Diphosphate + 1-(5-Phosphoribosyl)-AMP  (cytosol)
   Genes: ACBEEBDG_06849 or ACBEEBDG_07116 or ACBEEBDG_07117

4. Phosphoribosyl-AMP cyclohydrolase, EC 3.5.4.19
   H2O + 1-(5-Phosphoribosyl)-AMP → 1-(5-Phosphoribosyl)-5-[(5-phosphoribosylamino)methylideneamino]imidazole-4-carboxamide  (cytosol)
   Genes: ACBEEBDG_07116 or ACBEEBDG_07117

5. 1-(5-phosphoribosyl)-5-[(5-phosphoribosylamino)methylideneamino)imidazole-4-carboxamide isomerase, EC 5.3.1.16
   1-(5-Phosphoribosyl)-5-[(5-phosphoribosylamino)methylideneamino]imidazole-4-carboxamide ⇌ 5-[(5-phospho-1-deoxyribulos-1-ylamino)methylideneamino]-1-(5-phosphoribosyl)imidazole-4-carboxamide  (cytosol)
   Genes: ACBEEBDG_07119

6. Imidazole-glycerol-3-phosphate synthase, EC 2.4.2.-, 4.1.3.-
   L-Glutamine + 5-[(5-phospho-1-deoxyribulos-1-ylamino)methylideneamino]-1-(5-phosphoribosyl)imidazole-4-carboxamide → 5-Amino-1-(5-Phospho-D-ribosyl)imidazole-4-carboxamide + D-erythro-1-(Imidazol-4-yl)glycerol 3-phosphate + L-Glutamate + H+  (cytosol)
   Genes: ACBEEBDG_07118 or (ACBEEBDG_07118 and ACBEEBDG_07120)

7. Imidazoleglycerol-phosphate dehydratase, EC 4.2.1.19
   D-erythro-1-(Imidazol-4-yl)glycerol 3-phosphate → H2O + 3-(Imidazol-4-yl)-2-oxopropyl phosphate  (cytosol)
   Genes: ACBEEBDG_07121

8. Histidinol-phosphate transaminase, EC 2.6.1.9
   L-Glutamate + 3-(Imidazol-4-yl)-2-oxopropyl phosphate → 2-Oxoglutarate + L-Histidinol phosphate  (cytosol)
   Genes: ACBEEBDG_03896

9. Histidinol-phosphatase, EC 3.1.3.15
   H2O + L-Histidinol phosphate → L-Histidinol + Phosphate  (cytosol)
   Genes: ACBEEBDG_06637 or ACBEEBDG_07115 or ACBEEBDG_07121

10. Histidinol dehydrogenase, EC 1.1.1.23
   H2O + L-Histidinol + 2 NAD+ → 3 H+ + L-Histidine + 2 NADH  (cytosol)
   Genes: ACBEEBDG_07122

11. Histidase r, EC 4.3.1.3
   L-Histidine → Ammonium + Urocanate  (cytosol)
   Genes: ACBEEBDG_06394

12. Urocanase, EC 4.2.1.49
   H2O + Urocanate → 4-Imidazolone-5-propanoate  (cytosol)
   Genes: ACBEEBDG_06393

13. Imidazolonepropionase, EC 3.5.2.7
   4-Imidazolone-5-propanoate + H2O → N-Formimidoyl-L-glutamate  (cytosol)
   Genes: ACBEEBDG_02963

Subsystem: Histidine metabolism